One subsystem of Skeletal Muscle ['T3(81400)'] (ACabbia/tissueModels-distance), a genome-scale metabolic model of an organism or community that the file does not name: 20 reactions.
The model file names no subsystems; reactions are grouped by the subsystem or pathway that their identifiers have in BiGG, VMH, KEGG or MetaCyc, so a group may be only a fragment of its pathway.

- N-acetylneuraminate [cytoplasm] => N-acetylneuraminate [nucleus]. N-acetylneuraminate nuclear import, no gene assigned.
- CMP-N-acetyl-beta-neuraminate(2-) [nucleus] => CMP-N-acetyl-beta-neuraminate(2-) [cytoplasm]. CMP-Sia nuclear export, no gene assigned.
- CTP(4-) [cytoplasm] <=> CTP(4-) [nucleus]. CTP diffusion in nucleus, no gene assigned.
- dCTP [cytoplasm] <=> dCTP [nucleus]. dCTP diffusion in nucleus, no gene assigned.
- dUDP(3-) [cytoplasm] <=> dUDP(3-) [nucleus]. dUDP nuclear transport, no gene assigned.
- dUMP(2-) [cytoplasm] <=> dUMP(2-) [nucleus]. dUMP nuclear transport, no gene assigned.
- 2'-deoxyuridine [cytoplasm] <=> 2'-deoxyuridine [nucleus]. deoxyuridine  transport in nucleus, no gene assigned.
- hydrogen peroxide [cytoplasm] <=> hydrogen peroxide [nucleus]. hydrogen peroxide nuclear transport, no gene assigned.
- water [nucleus] <=> water [cytoplasm]. H2O transport, nuclear, no gene assigned.
- myo-inositol 1,3,4,5,6-pentakisphosphate(10-) [cytoplasm] <=> myo-inositol 1,3,4,5,6-pentakisphosphate(10-) [nucleus]. inositol 1,3,4,5,6-pentakisphosphate nuclear transport (diffusion), no gene assigned.
- myo-inositol hexakisphosphate(12-) [cytoplasm] <=> myo-inositol hexakisphosphate(12-) [nucleus]. inositol hexakisphosphate nuclear transport (diffusion), no gene assigned.
- ammonium [cytoplasm] <=> ammonium [nucleus]. ammonia nuclear transport, no gene assigned.
- superoxide [cytoplasm] <=> superoxide [nucleus]. superoxide anion transport via diffusion (nucleus), no gene assigned.
- dioxygen [cytoplasm] <=> dioxygen [nucleus]. O2 nuclear transport, no gene assigned.
- 1-phosphatidyl-1D-myo-inositol(1-) [cytoplasm] <=> 1-phosphatidyl-1D-myo-inositol(1-) [nucleus]. phosphatidylinositol nuclear transport (diffusion), no gene assigned.
- 1-phosphatidyl-1D-myo-inositol 4,5-bisphosphate [cytoplasm] <=> 1-phosphatidyl-1D-myo-inositol 4,5-bisphosphate [nucleus]. phosphatidylinositol 4,5-bisphosphate nuclear transport (diffusion), no gene assigned.
- 1-phosphatidyl-1D-myo-inositol 4-phosphate(3-) [cytoplasm] <=> 1-phosphatidyl-1D-myo-inositol 4-phosphate(3-) [nucleus]. phosphatidylinositol 4-phosphate nuclear transport (diffusion), no gene assigned.
- hydrogenphosphate [nucleus] <=> hydrogenphosphate [cytoplasm]. phosphate transport, nuclear, no gene assigned.
- diphosphate(3-) [cytoplasm] <=> diphosphate(3-) [nucleus]. Transport reaction, no gene assigned.
- gamma-aminobutyric acid [cytoplasm] => gamma-aminobutyric acid [nucleus]. transport of GABA, no gene assigned.

Subsystem: Transport, Nuclear